KBase model GCF_001431725.1: genome-scale metabolic model of Halomonas huangheensis

The model has 1326 reactions, 1177 metabolites and 1072 genes. Metabolites by compartment: cytosol 1053, extracellular space 124.
The model file names no subsystems; reactions are grouped by the subsystem or pathway that their identifiers have in BiGG, VMH, KEGG or MetaCyc, so a group may be only a fragment of its pathway.

Subsystems (reactions, genes):
- Reactions with no subsystem: 204, 228
- Exchange and demand reactions: 126, 0
- Glycerophospholipid metabolism: 103, 19
- Transport: 74, 114
- Purine metabolism: 62, 54
- Transport, Inner Membrane: 44, 62
- Pyrimidine metabolism: 42, 39
- Porphyrin and chlorophyll metabolism: 38, 31
- Arginine and proline metabolism: 30, 40
- Glycine, serine and threonine metabolism: 23, 40
- Valine, leucine and isoleucine degradation: 22, 27
- Glycolysis / Gluconeogenesis: 21, 41
- Fatty acid biosynthesis: 20, 28
- Phenylalanine, tyrosine and tryptophan biosynthesis: 19, 20
- Fatty acid elongation: 18, 13
- Glyoxylate and dicarboxylate metabolism: 18, 36
- Pentose phosphate pathway: 18, 29
- Lipopolysaccharide biosynthesis: 18, 14
- Alanine, aspartate and glutamate metabolism: 17, 31
- Histidine metabolism: 15, 25
- Nicotinate and nicotinamide metabolism: 15, 15
- Ubiquinone and other terpenoid-quinone biosynthesis: 15, 22
- Folate biosynthesis: 13, 14
- Cysteine and methionine metabolism: 13, 14
- Pyruvate metabolism: 13, 18
- Citrate cycle (TCA cycle): 12, 13
- Terpenoid backbone biosynthesis: 12, 7
- Oxidative Phosphorylation: 11, 30
- Pantothenate and CoA biosynthesis: 11, 10
- Propanoate metabolism: 11, 12
- Amino sugar and nucleotide sugar metabolism: 11, 9
- Lysine biosynthesis: 10, 8
- Lipopolysaccharide Biosynthesis / Recycling: 10, 0
- Vitamin B6 metabolism: 9, 9
- Pentose and glucuronate interconversions: 9, 11
- Riboflavin metabolism: 9, 7
- Inorganic Ion Transport and Metabolism: 8, 18
- Benzoate degradation: 8, 9
- One carbon pool by folate: 8, 7
- Valine, leucine and isoleucine biosynthesis: 8, 9
- Peptidoglycan biosynthesis: 7, 4
- Streptomycin biosynthesis: 7, 10
- Thiamine metabolism: 7, 7
- Fatty Acid Degradation: 7, 15
- Glutathione metabolism: 6, 11
- Phenylalanine metabolism: 6, 11
- Cofactor and Prosthetic Group Biosynthesis: 5, 10
- beta-Alanine metabolism: 5, 21
- Nitrogen metabolism: 5, 6
- Ascorbate and aldarate metabolism: 5, 5
- Inositol phosphate metabolism: 5, 5
- Fructose and mannose metabolism: 5, 5
- Lysine degradation: 5, 4
- Sulfur metabolism: 4, 3
- Galactose metabolism: 4, 5
- Glycerolipid metabolism: 4, 18
- Tyrosine metabolism: 3, 3
- Tryptophan metabolism: 3, 4
- Transport, Vacuolar: 3, 5
- D-Glutamine and D-glutamate metabolism: 3, 3
- Biotin metabolism: 3, 5
- Synthesis and degradation of ketone bodies: 3, 9
- Alternate Carbon Metabolism: 3, 3
- Cysteine Metabolism: 2, 7
- Methane metabolism: 2, 3
- Taurine and hypotaurine metabolism: 2, 3
- catechol degradation to beta-ketoadipate: 2, 3
- Carbon fixation in photosynthetic organisms: 2, 8
- Aminobenzoate degradation: 2, 5
- superpathway of chorismate metabolism: 2, 2
- Citric Acid Cycle: 2, 4
- Lipid A-core biosynthesis (E. coli K-12): 2, 3
- adenosylcobalamin biosynthesis II (aerobic): 2, 2
- Butanoate metabolism: 2, 7
- D-Alanine metabolism: 2, 1
- Transport, extracellular: 2, 1
- aerobic respiration I (cytochrome c): 2, 5
- long-chain fatty acid activation: 2, 5
- Biosynthesis of siderophore group nonribosomal peptides: 1, 1
- S-adenosyl-L-methionine cycle I: 1, 1
- superpathway of (Kdo)2-lipid A biosynthesis: 1, 1
- (aminomethyl)phosphonate degradation: 1, 1
- Purine and Pyrimidine Biosynthesis: 1, 1
- Cyanoamino acid metabolism: 1, 2
- Vitamin B12 metabolism: 1, 1
- glycerol degradation I: 1, 1
- superpathway of phospholipid biosynthesis I (bacteria): 1, 3
- Peptidoglycan Metabolism: 1, 1
- Transport, periplasmatic: 1, 1
- superoxide radicals degradation: 1, 2
- choline-O-sulfate degradation: 1, 2
- Oxidoreduction of electron transfer metabolites: 1, 12
- rubber biosynthesis: 1, 1
- Alanine and Aspartate Metabolism: 1, 2
- Lipids: 1, 1
- ATP biosynthesis: 1, 6
- superpathway of methylglyoxal degradation: 1, 1
- Selenocompound metabolism: 1, 1
- pyruvate fermentation to hexanol (engineered): 1, 1
- L-valine degradation I: 1, 1
- Valine, leucine, and isoleucine metabolism: 1, 6
- Carbon fixation pathways in prokaryotes: 1, 4
- superpathway of cytosolic glycolysis (plants), pyruvate dehydrogenase and TCA cycle: 1, 3
- Channel-type facilitator: 1, 3
- Styrene degradation: 1, 2
- Carbohydrates and related molecules: 1, 2
- Inositol Metabolism: 1, 1
- Nucleotide Metabolism: 1, 1
- arsenic detoxification (mammals): 1, 1
- superpathway of histidine, purine, and pyrimidine biosynthesis: 1, 1
- Transport, Outer Membrane Porin: 1, 4
- Respiration: 1, 1
- sedoheptulose bisphosphate bypass: 1, 1
- pentose phosphate pathway (oxidative branch) I: 1, 1
- Fatty acid activation: 1, 5
- Teichoic acid biosynthesis: 1, 0
- Fatty acid synthesis: 1, 0
- L-lysine biosynthesis I: 1, 0

Biomass reaction GramNegativeBiomass auto biomass: 35.5403 H2O + 40.1102 ATP + 0.00309647 NAD + 0.00309647 NADP + 0.00309647 CoA + 0.00309647 FAD + 0.00309647 Pyridoxal phosphate + 0.00309647 S-Adenosyl-L-methionine + 0.219088 L-Glutamate + 0.00309647 Heme + 0.00309647 Mn2+ + 0.50987 Glycine + 0.00309647 Zn2+ + 0.427934 L-Alanine + 0.135407 GTP + 0.285438 L-Lysine + 0.200831 L-Aspartate + 0.00309647 GSH + 0.00309647 Sulfate + 0.246697 L-Arginine + 0.0841036 CTP + 0.219088 L-Glutamine + 0.179456 L-Serine + 0.00309647 TPP + 0.00309647 Cu2+ + 0.127801 L-Methionine + 0.0908319 UTP + 0.00309647 Ca2+ + 0.0472019 L-Tryptophan + 0.154519 L-Phenylalanine + 0.120677 L-Tyrosine + 0.0761465 L-Cysteine + 0.00309647 Tetrahydrofolate + 0.00309647 Cl- + 0.375389 L-Leucine + 0.013296 dATP + 0.00309647 Putrescine + 0.0792636 L-Histidine + 0.184355 L-Proline + 0.200831 L-Asparagine + 0.00309647 Co2+ + 0.352233 L-Valine + 0.211073 L-Threonine + 0.00309647 Calomide + 0.00309647 10-Formyltetrahydrofolate + 0.00309647 K+ + 0.00309647 Riboflavin + 0.0187425 dGTP + 0.00309647 Mg + 0.00309647 Spermidine + 0.241799 L-Isoleucine + 0.00309647 5-Methyltetrahydrofolate + 0.0187425 dCTP + 0.013296 TTP + 0.00309647 Siroheme + 0.0250106 Bactoprenyl diphosphate + 0.00309647 Fe2+ + 0.00309647 fe3 + 0.00309647 ACP + 0.00309647 2-Demethylmenaquinone 8 + 0.0250106 core oligosaccharide lipid A + 0.00309647 Menaquinone 8 + 0.010648 phosphatidylethanolamine dioctadecanoyl + 0.010648 Phosphatidylglycerol dioctadecanoyl + 0.00309647 Ubiquinone-8 + 0.0250106 Peptidoglycan polymer (n subunits) + 0.010648 Diisoheptadecanoylphosphatidylethanolamine + 0.010648 Dianteisoheptadecanoylphosphatidylethanolamine + 0.010648 Diisoheptadecanoylphosphatidylglycerol + 0.010648 Dianteisoheptadecanoylphosphatidylglycerol + 0.010648 Stearoylcardiolipin (B. subtilis) + 0.010648 Isoheptadecanoylcardiolipin (B. subtilis) + 0.010648 Anteisoheptadecanoylcardiolipin (B. subtilis) + Protein biosynthesis + DNA replication + RNA transcription => 40 ADP + 39.9969 Phosphate + 0.484595 PPi + 40 H+ + 0.00309647 Dimethylbenzimidazole + 0.00309647 Cobinamide + Biomass + 0.00309647 apo-ACP + 0.0250106 Peptidoglycan polymer (n-1 subunits)